One subsystem of 28132.5 (emmamglass/PATHGENN), a genome-scale metabolic model of Prevotella melaninogenica: 3 reactions and 3 genes.
The model file names no subsystems; reactions are grouped by the subsystem or pathway that their identifiers have in BiGG, VMH, KEGG or MetaCyc, so a group may be only a fragment of its pathway.
The model names genes by KEGG entries, such as pmz:HMPREF0659_A5763. These are probably homologs, not this organism's own genes.

1. Butanoyl-Coa:Phosphate Butanoyltransferase, EC 2.3.1.19
   Butyryl-CoA + Phosphate <-> Butanoylphosphate + CoA  (cytosol)
   Genes: pmz:HMPREF0659_A5763

2. Atp:Butanoate 1-Phosphotransferase, EC 2.7.2.7
   Butyrate + ATP <-> ADP + Butanoylphosphate  (cytosol)
   Genes: pmz:HMPREF0659_A5762

3. (E)-Glutaconate CoA-transferase, EC 2.8.3.12
   (S)-2-Hydroxyglutarate + Acetyl-CoA <-> 2-Hydroxyglutaryl-CoA + Acetate  (cytosol)
   Genes: acou:A5CBH24_21700

Genes: pmz:HMPREF0659_A5763, pmz:HMPREF0659_A5762, acou:A5CBH24_21700

Subsystem: Butanoate metabolism